Butanoate metabolism in Saccharomyces cerevisiae S288C
Subsystem of Model Exported from COBRA Toolbox (hongzhonglu/yeast_GEM_multi_omics_analysis), a genome-scale metabolic model of Saccharomyces cerevisiae S288C. It holds 4 reactions and 5 genes.

1. (R,R)-butanediol dehydrogenase (r_0003)
   (R,R)-2,3-butanediol + NAD <-> (R)-acetoin + H+ + NADH  (cytoplasm)
   Genes: BDH1 [YAL060W]

2. acetaldehyde condensation (r_0095)
   2 acetaldehyde -> (R)-acetoin  (cytoplasm)
   Genes: PDC6 [YGR087C] or PDC1 [YLR044C] or PDC5 [YLR134W]

3. Acetoacetate:CoA ligase (AMP-forming) (r_4396)
   ATP + CoA + acetoacetate -> acetoacetyl-CoA + AMP + diphosphate  (cytoplasm)

4. meso-2,3-butanediol dehydrogenase (r_4763)
   NAD + meso-2,3-butanediol <-> H+ + NADH + acetoin  (cytoplasm)
   Genes: BDH2 [YAL061W] or BDH1 [YAL060W]
   Note: New rxns from databases curation (PR #304)